One subsystem of Model Exported from COBRA Toolbox (hongzhonglu/yeast_GEM_multi_omics_analysis), a genome-scale metabolic model of Saccharomyces cerevisiae S288C: 191 reactions and 77 genes.

1. ATPase, cytosolic
   ATP + H2O => ADP + H+ + phosphate  (cytoplasm)
   Genes: (PMP1 and PMP2 and PMA1) or (PMP1 and PMP2 and PMA2) or YND1

2. (R,R)-butanediol transport
   (R,R)-2,3-butanediol (s_0035) <=> (R,R)-2,3-butanediol (s_0036)  (cytoplasm)

3. 2-methylbutyl transport
   2-methylbutyl acetate (s_0172) => 2-methylbutyl acetate (s_0173)  (cytoplasm)

4. 5-formyltetrahydrofolic acid transport
   5-formyltetrahydrofolic acid (s_0320) <=> 5-formyltetrahydrofolic acid (s_0319)  (cytoplasm)

5. acetic ester transport
   ethyl acetate (s_0685) => ethyl acetate (s_0686)  (cytoplasm)

6. adenine transport
   adenine (s_0384) + H+ (s_0796) => adenine (s_0383) + H+ (s_0794)  (cytoplasm)
   Genes: FCY2 or FCY21 or FCY22

7. ammonia transport
   ammonium (s_0420) <=> ammonium (s_0419)  (cytoplasm)
   Genes: ATO3 or MEP1 or MEP2 or MEP3

8. cytosine transport
   cytosine (s_0546) + H+ (s_0796) => cytosine (s_0545) + H+ (s_0794)  (cytoplasm)
   Genes: FCY2 or FCY21 or FCY22 or TPN1

9. D-fructose transport
   D-fructose (s_0554) => D-fructose (s_0553)  (cytoplasm)
   Genes: HXT15 or HXT7 or HXT6 or HXT3 or HXT13 or HXT10 or HXT4 or HXT1 or HXT5 or HXT8 or HXT9 or HXT16 or HXT2 or HXT17 or HXT11
   Note: equation curated (Issue #332)

10. D-mannose transport
   D-mannose (s_0572) + H+ (s_0796) => D-mannose (s_0571) + H+ (s_0794)  (cytoplasm)
   Genes: HXT15 or HXT7 or HXT1 or HXT6 or HXT3 or HXT13 or HXT10 or HXT5 or HXT8 or HXT9 or HXT16 or HXT17 or HXT11

11. folic acid transport
   folate (s_0720) <=> folate (s_0719)  (cytoplasm)

12. glucose transport
   D-glucose (s_0565) => D-glucose (s_0563)  (cytoplasm)
   Genes: HXT15 or MPH2 or HXT7 or HXT6 or HXT3 or STL1 or HXT13 or HXT10 or HXT4 or HXT1 or HXT5 or HXT8 or HXT9 or HXT16 or MPH3 or GAL2 or HXT2 or HXT17 or HXT11 or CIN10

13. glycerol transport via channel
   glycerol (s_0765) => glycerol (s_0766)  (cytoplasm)
   Genes: AQY3 or FPS1

14. glycine transport
   H+ (s_0796) + L-glycine (s_1004) <=> H+ (s_0794) + L-glycine (s_1003)  (cytoplasm)
   Genes: AGP1 or GAP1 or TAT2 or PUT4 or DIP5

15. guanine transport
   guanine (s_0788) + H+ (s_0796) <=> guanine (s_0787) + H+ (s_0794)  (cytoplasm)
   Genes: FCY2 or FCY21 or FCY22

16. inositol transport
   H+ (s_0796) + myo-inositol (s_1154) => H+ (s_0794) + myo-inositol (s_1153)  (cytoplasm)
   Genes: ITR1 or ITR2

17. iron (II) transport
   iron(2+) (s_0925) => iron(2+) (s_0924)  (cytoplasm)
   Genes: FET4 or FET3

18. isoamyl acetate transport
   isoamyl acetate (s_0927) => isoamyl acetate (s_0928)  (cytoplasm)

19. isobutyl acetate transport
   isobutyl acetate (s_0935) => isobutyl acetate (s_0936)  (cytoplasm)

20. L-alanine transport
   H+ (s_0796) + L-alanine (s_0956) <=> H+ (s_0794) + L-alanine (s_0955)  (cytoplasm)
   Genes: AGP1 or GAP1 or PUT4 or DIP5

21. L-arganine transport
   H+ (s_0796) + L-arginine (s_0966) <=> H+ (s_0794) + L-arginine (s_0965)  (cytoplasm)
   Genes: CAN1 or GAP1 or ALP1

22. L-asparagine transport
   H+ (s_0796) + L-asparagine (s_0970) <=> H+ (s_0794) + L-asparagine (s_0969)  (cytoplasm)
   Genes: AGP1 or GNP1 or GAP1 or DIP5

23. L-aspartate transport
   H+ (s_0796) + L-aspartate (s_0974) <=> H+ (s_0794) + L-aspartate (s_0973)  (cytoplasm)
   Genes: AGP3 or GAP1 or DIP5

24. L-cystine transport
   H+ (s_0796) + L-cysteine (s_0982) <=> H+ (s_0794) + L-cysteine (s_0981)  (cytoplasm)
   Genes: BAP2 or TAT1 or AGP1 or BAP3 or GNP1 or GAP1 or TAT2

25. L-glutamate transport
   H+ (s_0796) + L-glutamate (s_0992) <=> H+ (s_0794) + L-glutamate (s_0991)  (cytoplasm)
   Genes: AGP1 or AGP3 or GAP1 or DIP5

26. L-glutamine transport
   H+ (s_0796) + L-glutamine (s_1000) <=> H+ (s_0794) + L-glutamine (s_0999)  (cytoplasm)
   Genes: AGP1 or GNP1 or GAP1 or DIP5

27. L-histidine transport
   H+ (s_0796) + L-histidine (s_1007) <=> H+ (s_0794) + L-histidine (s_1006)  (cytoplasm)
   Genes: TAT1 or HIP1 or GAP1

28. L-isoleucine transport
   H+ (s_0796) + L-isoleucine (s_1017) <=> H+ (s_0794) + L-isoleucine (s_1016)  (cytoplasm)
   Genes: BAP2 or TAT1 or AGP1 or BAP3 or GAP1

29. L-leucine transport
   H+ (s_0796) + L-leucine (s_1022) <=> H+ (s_0794) + L-leucine (s_1021)  (cytoplasm)
   Genes: BAP2 or TAT1 or AGP1 or BAP3 or GNP1 or GAP1

30. L-methionine transport
   H+ (s_0796) + L-methionine (s_1030) <=> H+ (s_0794) + L-methionine (s_1029)  (cytoplasm)
   Genes: BAP2 or AGP1 or BAP3 or GNP1 or MUP1 or MUP3 or GAP1

31. L-phenylalanine transport
   H+ (s_0796) + L-phenylalanine (s_1033) <=> H+ (s_0794) + L-phenylalanine (s_1032)  (cytoplasm)
   Genes: BAP2 or AGP1 or BAP3 or GAP1 or TAT2

32. L-serine transport
   H+ (s_0796) + L-serine (s_1041) <=> H+ (s_0794) + L-serine (s_1039)  (cytoplasm)
   Genes: AGP1 or GNP1 or AGP3 or GAP1 or DIP5 or TMS1

33. L-tryptophan transport
   H+ (s_0796) + L-tryptophan (s_1049) <=> H+ (s_0794) + L-tryptophan (s_1048)  (cytoplasm)
   Genes: BAP2 or TAT1 or BAP3 or GAP1 or TAT2

34. L-tyrosine transport
   H+ (s_0796) + L-tyrosine (s_1052) <=> H+ (s_0794) + L-tyrosine (s_1051)  (cytoplasm)
   Genes: BAP2 or TAT1 or AGP1 or BAP3 or GAP1 or TAT2

35. L-valine transport
   H+ (s_0796) + L-valine (s_1057) <=> H+ (s_0794) + L-valine (s_1056)  (cytoplasm)
   Genes: BAP2 or TAT1 or AGP1 or BAP3 or GAP1

36. phenethyl acetate transport
   phenethyl acetate (s_1316) => phenethyl acetate (s_1317)  (cytoplasm)

37. phosphate transport
   H+ (s_0796) + phosphate (s_1324) <=> H+ (s_0794) + phosphate (s_1322)  (cytoplasm)
   Genes: PHO89 or PHO87 or PHO90 or PHO84 or PHO91

38. potassium transport
   H+ (s_0796) + potassium (s_1374) <=> H+ (s_0794) + potassium (s_1373)  (cytoplasm)
   Genes: NHX1 or TRK1

39. sodium proton antiporter
   H+ (s_0796) + sodium (s_1437) <=> H+ (s_0794) + sodium (s_1438)  (cytoplasm)
   Genes: NHX1 or NHA1

40. sulfate uniport
   sulphate (s_1468) => sulphate (s_1467)  (cytoplasm)
   Genes: SUL1 or SUL2

41. taurine transport
   taurine (s_1471) <=> taurine (s_1472)  (cytoplasm)

42. water diffusion
   H2O (s_0805) <=> H2O (s_0803)  (cytoplasm)
   Genes: AQY2 or AQY1

43. 2-isopropylmalate transport
   2-isopropylmalate (s_0162) <=> 2-isopropylmalate (s_0163)  (cytoplasm)

44. 2-methyl-1-butanol transport
   2-methylbutanol (s_0169) <=> 2-methylbutanol (s_0170)  (cytoplasm)

45. 2-methylbutanal transport
   2-methylbutanal (s_0166) <=> 2-methylbutanal (s_0167)  (cytoplasm)

46. 2-methylpropanal transport
   isobutyraldehyde (s_0937) <=> isobutyraldehyde (s_0938)  (cytoplasm)

47. 2-phenylethanol transport
   2-phenylethanol (s_0186) <=> 2-phenylethanol (s_0185)  (cytoplasm)

48. 3-methyl-oxopentanoate trasport
   (S)-3-methyl-2-oxopentanoate (s_0058) <=> (S)-3-methyl-2-oxopentanoate (s_0056)  (cytoplasm)

49. 3-methylbutanal transport
   3-methylbutanal (s_0234) <=> 3-methylbutanal (s_0235)  (cytoplasm)
   Note: MetaNetX ID curated (PR #220)

50. 4-aminobenzoate transport
   4-aminobenzoate (s_0271) <=> 4-aminobenzoate (s_0272)  (cytoplasm)

51. 7,8-diaminononanoate transport
   7,8-diaminononanoate (s_0342) <=> 7,8-diaminononanoate (s_0341)  (cytoplasm)

52. acetaldehyde transport
   acetaldehyde (s_0360) <=> acetaldehyde (s_0359)  (cytoplasm)

53. citrate transport
   citrate (s_0523) <=> citrate (s_0522)  (cytoplasm)

54. CO2 transport
   CO2 (s_0456) <=> CO2 (s_0458)  (cytoplasm)

55. D-glucosamine 6-phosphate uniport
   alpha-D-glucosamine 6-phosphate (s_0413) <=> alpha-D-glucosamine 6-phosphate (s_0412)  (cytoplasm)

56. D-sorbitol transport
   D-glucitol (s_0562) <=> D-glucitol (s_0561)  (cytoplasm)
   Genes: HXT15 or HXT13 or HXT16 or HXT17

57. deoxyadenosine transport
   2'-deoxyadenosine (s_0133) => 2'-deoxyadenosine (s_0132)  (cytoplasm)

58. deoxycytidine transport
   deoxycytidine (s_0611) => deoxycytidine (s_0610)  (cytoplasm)

59. deoxyguanosine transport
   2'-deoxyguanosine (s_0135) => 2'-deoxyguanosine (s_0134)  (cytoplasm)

60. deoxyinosine transport
   2'-deoxyinosine (s_0137) => 2'-deoxyinosine (s_0136)  (cytoplasm)

61. dTTP uniport
   dTTP (s_0651) <=> dTTP (s_0650)  (cytoplasm)

62. ethanol transport
   ethanol (s_0680) <=> ethanol (s_0681)  (cytoplasm)

63. myristate (n-C14:0) transport
   myristate (s_1163) <=> myristate (s_1161)  (cytoplasm)

64. formate transport
   fumarate (s_0726) <=> fumarate (s_0725)  (cytoplasm)

65. glycoaldehyde transport
   glycolaldehyde (s_0776) <=> glycolaldehyde (s_0775)  (cytoplasm)

66. guanosine transport
   guanosine (s_0791) => guanosine (s_0790)  (cytoplasm)

67. H+ diffusion
   H+ (s_0796) => H+ (s_0794)  (cytoplasm)

68. hexadecanoate (n-C16:0) transport
   palmitate (s_1288) <=> palmitate (s_1286)  (cytoplasm)
   Genes: FAT1

69. hexadecenoate (n-C16:1) transport
   palmitoleate (s_1295) <=> palmitoleate (s_1293)  (cytoplasm)
   Genes: FAT1

70. hypoxanthine transport
   hypoxanthine (s_0844) <=> hypoxanthine (s_0843)  (cytoplasm)

71. indole-3-acetaldehyde transport
   indol-3-ylacetaldehyde (s_0850) <=> indol-3-ylacetaldehyde (s_0851)  (cytoplasm)

72. inosine transport
   inosine (s_0857) => inosine (s_0856)  (cytoplasm)

73. isoamyl alcohol transport
   isoamylol (s_0929) <=> isoamylol (s_0930)  (cytoplasm)

74. isobutyl alcohol transport
   isobutanol (s_0932) <=> isobutanol (s_0933)  (cytoplasm)

75. L-arabinitol transport
   L-arabinitol (s_0962) <=> L-arabinitol (s_0961)  (cytoplasm)

76. L-homoserine transport
   L-homoserine (s_1015) <=> L-homoserine (s_1014)  (cytoplasm)

77. L-malate transport
   (S)-malate (s_0067) <=> (S)-malate (s_0066)  (cytoplasm)

78. alpha-ketoglutarate/malate transporter
   (S)-malate (s_0067) + 2-oxoglutarate (s_0180) <=> (S)-malate (s_0066) + 2-oxoglutarate (s_0181)  (cytoplasm)

79. 2-oxoglutarate transport
   2-oxoglutarate (s_0181) <=> 2-oxoglutarate (s_0180)  (cytoplasm)

80. L-sorbitol transport
   L-glucitol (s_0990) <=> L-glucitol (s_0989)  (cytoplasm)
   Genes: HXT15 or HXT13 or HXT16 or HXT17

81. L-sorbose transport
   L-sorbose (s_1044) <=> L-sorbose (s_1043)  (cytoplasm)
   Genes: HXT15 or HXT7 or HXT6 or HXT3 or HXT13 or HXT10 or HXT4 or HXT5 or HXT8 or HXT9 or HXT16 or HXT17 or HXT11

82. NMN transport
   NMN (s_1225) => NMN (s_1224)  (cytoplasm)

83. O2 transport
   oxygen (s_1277) <=> oxygen (s_1275)  (cytoplasm)

84. octadecanoate (n-C18:0) transport
   stearate (s_1450) <=> stearate (s_1449)  (cytoplasm)
   Genes: FAT1

85. oxaloacetate transport
   oxaloacetate (s_1271) <=> oxaloacetate (s_1272)  (cytoplasm)

86. PAP uniport
   adenosine 3',5'-bismonophosphate (s_0391) <=> adenosine 3',5'-bismonophosphate (s_0390)  (cytoplasm)

87. phenylacetaldehyde transport
   phenylacetaldehyde (s_1318) <=> phenylacetaldehyde (s_1319)  (cytoplasm)

88. riboflavin transport
   riboflavin (s_1406) => riboflavin (s_1405)  (cytoplasm)
   Genes: MCH5

89. succinate transport
   succinate (s_1459) <=> succinate (s_1458)  (cytoplasm)

90. thymidine transport
   thymidine (s_1494) <=> thymidine (s_1493)  (cytoplasm)

91. tryptophol transport
   tryptophol (s_1529) <=> tryptophol (s_1530)  (cytoplasm)

92. xanthine transport
   9H-xanthine (s_0358) <=> 9H-xanthine (s_0357)  (cytoplasm)

93. xanthosine transport
   xanthosine (s_1564) => xanthosine (s_1563)  (cytoplasm)

94. xylitol transport
   xylitol (s_1567) <=> xylitol (s_1566)  (cytoplasm)
   Genes: HXT15 or FPS1

95. 14-demethyllanosterol transport
   14-demethyllanosterol (s_2766) <=> 14-demethyllanosterol (s_0122)  (cytoplasm)

96. ergosta-5,7,22,24(28)-tetraen-3beta-ol transport
   ergosta-5,7,22,24(28)-tetraen-3beta-ol (s_2768) <=> ergosta-5,7,22,24(28)-tetraen-3beta-ol (s_0662)  (cytoplasm)

97. octanoate (n-C8:0) transport
   octanoate (s_1250) <=> octanoate (s_1248)  (cytoplasm)

98. decanoate (n-C10:0) transport
   decanoate (s_0597) <=> decanoate (s_0595)  (cytoplasm)

99. laurate (n-C12:0) transport
   laurate (s_1067) <=> laurate (s_1065)  (cytoplasm)
   Genes: FAT1

100. octadecenoate (n-C18:1) transport
   oleate (s_2826) <=> oleate (s_1260)  (cytoplasm)
   Genes: FAT1

101. Sodium transport ATPase 5 (EC 3.6.3.7)
   ATP + H2O + sodium => ADP + H+ + phosphate + sodium  (cytoplasm)
   Genes: ENA5 or ENA2 or ENA1
   Note: added after new annotation (PR #142)

102. glycerol 2-phosphate(2-) transport
   glycerol 2-phosphate(2-) (s_4063) <=> glycerol 2-phosphate(2-) (s_4062)  (cytoplasm)

103. L-Threonine phosphate transport in via proton symport
   H+ (s_0796) + O-phospho-L-threonine (s_4065) <=> H+ (s_0794) + O-phospho-L-threonine (s_4064)  (cytoplasm)

104. Guanosine transport via proton symport
   H+ (s_0796) + guanosine 2'-monophosphate (s_4067) <=> H+ (s_0794) + guanosine 2'-monophosphate (s_4066)  (cytoplasm)
   Note: added after the Biolog update (PR #149); guanosine 2'-monophosphate_P Source

105. Guanosine transport via proton symport(for 3'-GMP)
   H+ (s_0796) + 3'-GMP (s_4069) <=> H+ (s_0794) + 3'-GMP (s_4068)  (cytoplasm)
   Note: added after the Biolog update (PR #149); 3'-GMP_P Source

106. 2-Phosphoglycolate transport in/out via proton symport
   H+ (s_0796) + 2-phosphoglycolate (s_4070) <=> H+ (s_0794) + 2-phosphoglycolate (s_4071)  (cytoplasm)

107. cysteamine S-phosphate transport via proton symport
   cysteamine S-phosphate (s_4075) <=> cysteamine S-phosphate (s_4072)  (cytoplasm)
   Note: added after the Biolog update (PR #149); cysteamine S-phosphate_P Source

108. 2-aminobutyrate transport
   H+ (s_0796) + 2-aminobutanoate (s_4080) <=> H+ (s_0794) + 2-aminobutanoate (s_4079)  (cytoplasm)
   Note: added after the Biolog update (PR #149); 2-aminobutanoate_N Source

109. Uridine 2'-phosphate transport in via proton symport
   H+ (s_0796) + uridine 2'-phosphate (s_4082) <=> H+ (s_0794) + uridine 2'-phosphate (s_4081)  (cytoplasm)

110. 3'-UMP transport in via proton symport
   H+ (s_0796) + 3'-UMP (s_4084) <=> H+ (s_0794) + 3'-UMP (s_4083)  (cytoplasm)

111. N-phosphocreatine transport
   H+ (s_0796) + N-phosphocreatine (s_4090) <=> H+ (s_0794) + N-phosphocreatine (s_4088)  (cytoplasm)
   Note: added after the Biolog update (PR #149); N-phosphocreatine_P Source

112. creatinine transport
   H+ (s_0796) + creatinine (s_4091) <=> H+ (s_0794) + creatinine (s_4089)  (cytoplasm)
   Note: added after the Biolog update (PR #149); N-phosphocreatine_P Source

113. L-arginine phosphate transport in/out via proton symport
   H+ (s_0796) + N(omega)-phospho-L-arginine (s_4093) <=> H+ (s_0794) + N(omega)-phospho-L-arginine (s_4092)  (cytoplasm)

114. Tripolyphosphate transport in via proton symport
   H+ (s_0796) + triphosphate (s_4099) <=> H+ (s_0794) + triphosphate (s_4098)  (cytoplasm)

115. Cytidine- 2'- Monophosphate transport in via proton symport
   H+ (s_0796) + cytidine 2'-phosphate (s_4101) <=> H+ (s_0794) + cytidine 2'-phosphate (s_4100)  (cytoplasm)

116. 2',3'-Cyclic UMP transport in via proton symport
   H+ (s_0796) + 2',3'-cyclic UMP (s_4103) <=> H+ (s_0794) + 2',3'-cyclic UMP (s_4102)  (cytoplasm)

117. 3-Sulfino-L-alanine transport via proton antiport
   H+ (s_0796) + 3-sulfino-L-alanine (s_4105) <=> H+ (s_0794) + 3-sulfino-L-alanine (s_4104)  (cytoplasm)

118. 3AMP transport via diffusion (extracellular to periplasm)
   3'-AMP (s_4107) <=> 3'-AMP (s_4106)  (cytoplasm)

119. Palatinose transport in via proton symport
   H+ (s_0796) + 6-O-alpha-D-glucopyranosyl-D-fructofuranose (s_4109) <=> H+ (s_0794) + 6-O-alpha-D-glucopyranosyl-D-fructofuranose (s_4108)  (cytoplasm)

120. Acetylcysteine transport via proton symport
   H+ (s_0796) + N-acetyl-L-cysteine (s_4111) <=> H+ (s_0794) + N-acetyl-L-cysteine (s_4110)  (cytoplasm)

121. etrathionate transport via diffusion
   tetrathionate (s_4114) <=> tetrathionate (s_4112)  (cytoplasm)

122. 5-Dehydro-D-gluconate transport via proton symport
   H+ (s_0796) + 5-dehydro-D-gluconate (s_4118) <=> H+ (s_0794) + 5-dehydro-D-gluconate (s_4117)  (cytoplasm)

123. 2',3'-Cyclic CMP transport in via proton symport
   H+ (s_0796) + 2',3'-cyclic CMP (s_4127) <=> H+ (s_0794) + 2',3'-cyclic CMP (s_4126)  (cytoplasm)

124. Methanol diffusion
   methanol (s_4123) => methanol (s_4124)  (cytoplasm)

125. alpha-Methyl-D-glucoside transport via proton symport
   H+ (s_0796) + methyl alpha-D-glucopyranoside (s_4125) <=> H+ (s_0794) + methyl alpha-D-glucopyranoside (s_4122)  (cytoplasm)

126. D-tagatose uptake via diffusion
   D-tagatose (s_4130) <=> D-tagatose (s_4128)  (cytoplasm)
   Genes: HXT15 or HXT7 or HXT6 or HXT3 or HXT13 or HXT10 or HXT4 or HXT1 or HXT5 or HXT8 or HXT9 or HXT16 or HXT2 or HXT17 or HXT11
   Note: added after the Biolog update (PR #149); D-tagatose_C Source

127. glycerol 1-phosphate transport
   glycerol 1-phosphate (s_4049) <=> glycerol 1-phosphate (s_4048)  (cytoplasm)
   Note: added after the Biolog update (PR #149); glycerol 1-phosphate_P Source

128. D-O-Phosphoserine transport in/out via proton symport
   H+ (s_0796) + O-phosphonatooxy-D-serine(2-) (s_4078) <=> H+ (s_0794) + O-phosphonatooxy-D-serine(2-) (s_4077)  (cytoplasm)

129. L-Cysteate transport via proton symport
   H+ (s_0796) + L-cysteate (s_4139) <=> H+ (s_0794) + L-cysteate (s_4138)  (cytoplasm)

130. 2-Hydroxyethanesulfonate transport via proton symport
   H+ (s_0796) + 2-hydroxyethane-1-sulfonate (s_4116) <=> H+ (s_0794) + 2-hydroxyethane-1-sulfonate (s_4115)  (cytoplasm)

131. 3-Oxalomalate transport via proton symport
   H+ (s_0796) + 3-oxalomalate(3-) (s_4137) <=> H+ (s_0794) + 3-oxalomalate(3-) (s_4136)  (cytoplasm)

132. N-Acetylmethionine transport via proton symport
   H+ (s_0796) + N(alpha)-acetyl-L-methionine (s_4135) <=> H+ (s_0794) + N(alpha)-acetyl-L-methionine (s_4134)  (cytoplasm)

133. Phosphotyrosine transport via proton symport
   H+ (s_0796) + O(4)-phospho-L-tyrosine (s_4097) <=> H+ (s_0794) + O(4)-phospho-L-tyrosine (s_4096)  (cytoplasm)

134. thymidine 3-monophosphate transport
   thymidine 3'-monophosphate (s_4045) <=> thymidine 3'-monophosphate (s_4044)  (cytoplasm)
   Note: added after the Biolog update (PR #149); thymidine 3'-monophosphate_P Source

135. thymidine 5-monophosphate transport
   thymidine 5'-monophosphate (s_4047) <=> thymidine 5'-monophosphate (s_4046)  (cytoplasm)
   Note: added after the Biolog update (PR #149); thymidine 5'-monophosphate_P Source

136. 23cGMP transport via diffusion (extracellular to periplasm)
   2',3'-cyclic GMP (s_4095) <=> 2',3'-cyclic GMP (s_4094)  (cytoplasm)

137. D-Glycerate 2-phosphate transport in/out via proton symport
   H+ (s_0796) + 2-phospho-D-glyceric acid (s_4141) <=> 2-phospho-D-glyceric acid (s_0188) + H+ (s_0794)  (cytoplasm)

138. 3-Phospho-D-glycerate transport in/out via proton symport
   H+ (s_0796) + 3-phosphonato-D-glycerate(3-) (s_4142) <=> 3-phosphonato-D-glycerate(3-) (s_0260) + H+ (s_0794)  (cytoplasm)

139. D-glucose 1-phosphate transport via diffusion
   D-glucose 1-phosphate (s_4145) <=> D-glucose 1-phosphate (s_0567)  (cytoplasm)

140. carbamoyl phosphate nuclear transport via diffusion
   carbamoyl phosphate (s_4146) <=> carbamoyl phosphate (s_0455)  (cytoplasm)

141. O-Phospho-L-serine transport in via proton symport
   H+ (s_0796) + 3-phospho-serine (s_4147) <=> 3-phospho-serine (s_0259) + H+ (s_0794)  (cytoplasm)

142. GMP transport via proton symport
   H+ (s_0796) + GMP (s_4148) <=> GMP (s_0782) + H+ (s_0794)  (cytoplasm)

143. myo-inositol phosphate transport via diffusion (extracellular to periplasm)
   myo-inositol hexakisphosphate (s_4149) <=> myo-inositol hexakisphosphate (s_1158)  (cytoplasm)

144. D-glucose 6-phosphate transport
   D-glucose 6-phosphate (s_4150) <=> D-glucose 6-phosphate (s_0568)  (cytoplasm)

145. UMP transport
   UMP (s_4151) <=> UMP (s_1545)  (cytoplasm)

146. Phosphoenolpyruvate transport in via proton symport
   H+ (s_0796) + phosphoenolpyruvate (s_4152) <=> H+ (s_0794) + phosphoenolpyruvate (s_1360)  (cytoplasm)

147. Mannose 6-phosphate transport via diffusion (extracellular to periplasm)
   D-mannose 6-phosphate (s_4153) <=> D-mannose 6-phosphate (s_0574)  (cytoplasm)

148. 6-Phospho-D-gluconate transport in/out via proton symport
   H+ (s_0796) + 6-phospho-D-gluconate (s_4155) <=> 6-phospho-D-gluconate (s_0340) + H+ (s_0794)  (cytoplasm)

149. MAN1P transport in/out via proton symport
   H+ (s_0796) + D-mannose 1-phosphate (s_4156) <=> D-mannose 1-phosphate (s_0573) + H+ (s_0794)  (cytoplasm)

150. Pyrophosphate transport in via proton symport
   2 H+ (s_0796) + diphosphate (s_4157) <=> diphosphate (s_0633) + 2 H+ (s_0794)  (cytoplasm)

151. Choline phosphate intracellular transport
   choline phosphate (s_4158) <=> choline phosphate (s_0514)  (cytoplasm)
   Note: added after the Biolog update (PR #149); choline phosphate_P Source

152. thiosulfate transport
   thiosulfate (s_4159) <=> thiosulfate (s_4113)  (cytoplasm)

153. AMP transport in/out via proton symport
   H+ (s_0796) + AMP (s_4160) <=> AMP (s_0423) + H+ (s_0794)  (cytoplasm)

154. 23cAMP transport via diffusion (extracellular to periplasm)
   2',3'-cyclic AMP (s_4161) <=> 2',3'-cyclic AMP (s_0131)  (cytoplasm)

155. Adenosine- 2'-Monophosphate transport in via proton symport
   H+ (s_0796) + adenosine 2'-phosphate (s_4162) <=> adenosine 2'-phosphate (s_0389) + H+ (s_0794)  (cytoplasm)

156. CMP transport in/out via proton symport
   H+ (s_0796) + CMP (s_4163) <=> CMP (s_0526) + H+ (s_0794)  (cytoplasm)

157. D-glucosamine transport via diffusion (extracellular to periplasm)
   D-Glucosamine (s_4164) <=> D-Glucosamine (s_3953)  (cytoplasm)

158. Dihydroxyacetone transport via facilitated diffusion
   glycerone (s_4167) <=> glycerone (s_0771)  (cytoplasm)

159. N-acetyl-L-glutamate transport
   N-acetyl-L-glutamate (s_4172) <=> N-acetyl-L-glutamate (s_4173)  (cytoplasm)
   Note: added after the Biolog update (PR #149); N-acetyl-L-glutamate_N Source

160. Lipoamide transport via proton symport
   H+ (s_0796) + lipoamide (s_4174) <=> H+ (s_0794) + lipoamide (s_4175)  (cytoplasm)

161. L-methionine S-oxide transport via diffusion (extracellular)
   L-Methionine S-oxide (s_4176) <=> L-Methionine S-oxide (s_3837)  (cytoplasm)

162. Cysteamine transport via proton antiport
   H+ (s_0796) + cysteamine (s_4074) <=> H+ (s_0794) + cysteamine (s_4073)  (cytoplasm)

163. Ca(2+) transport
   H+ (s_0796) + Ca(2+) (s_4199) <=> H+ (s_0794) + Ca(2+) (s_3880)  (cytoplasm)
   Genes: SMF1
   Note: added for BiomassUpdate (PR #174)

164. chloride transport
   chloride (s_4200) <=> chloride (s_3778)  (cytoplasm)
   Genes: BOR1
   Note: added for BiomassUpdate (PR #174)

165. Cu2(+) transport
   H+ (s_0796) + Cu2(+) (s_4201) <=> H+ (s_0794) + Cu2(+) (s_4019)  (cytoplasm)
   Genes: SMF1
   Note: added for BiomassUpdate (PR #174)

166. Mn(2+) transport
   H+ (s_0796) + Mn(2+) (s_4202) <=> H+ (s_0794) + Mn(2+) (s_3801)  (cytoplasm)
   Genes: ALR1
   Note: added for BiomassUpdate (PR #174)

167. Zn(2+) transport
   H+ (s_0796) + Zn(2+) (s_4203) <=> H+ (s_0794) + Zn(2+) (s_3822)  (cytoplasm)
   Genes: ZRT1 or ZRT2
   Note: added for BiomassUpdate (PR #174)

168. Mg(2+) transport
   H+ (s_0796) + Mg(2+) (s_4204) <=> H+ (s_0794) + Mg(2+) (s_4013)  (cytoplasm)
   Genes: HIP1 or ALR1
   Note: added for BiomassUpdate (PR #174)

169. ethyl hexanoate transport
   ethyl hexanoate (s_4221) <=> ethyl hexanoate (s_4226)  (cytoplasm)
   Note: added for FA ester pathways (PR #190)

170. ethyl octanoate transport
   ethyl octanoate (s_4222) <=> ethyl octanoate (s_4227)  (cytoplasm)
   Note: added for FA ester pathways (PR #190)

171. ethyl butanoate transport
   ethyl butanoate (s_4223) <=> ethyl butanoate (s_4228)  (cytoplasm)
   Note: added for FA ester pathways (PR #190)

172. hexyl acetate transport
   hexyl acetate (s_4224) => hexyl acetate (s_4229)  (cytoplasm)
   Note: added for FA ester pathways (PR #190)

173. ethyl decanoate transport
   ethyl decanoate (s_4225) => ethyl decanoate (s_4230)  (cytoplasm)
   Note: added for FA ester pathways (PR #190)

174. propanal transport, cytosol
   propanal (s_4232) <=> propanal (s_4236)  (cytoplasm)
   Note: added for FA ester pathways (PR #190)

175. 1-propyl alcohol transport, cytosol
   propanol (s_4233) <=> propanol (s_4237)  (cytoplasm)
   Note: added for FA ester pathways (PR #190)

176. methional transport, cytosol
   methional (s_4238) <=> methional (s_4242)  (cytoplasm)
   Note: added for FA ester pathways (PR #190)

177. methionol transport, cytosol
   methionol (s_4239) <=> methionol (s_4243)  (cytoplasm)
   Note: added for FA ester pathways (PR #190)

178. (4-hydroxyphenyl)acetaldehyde transport, cytosol
   (4-hydroxyphenyl)acetaldehyde (s_4244) <=> (4-hydroxyphenyl)acetaldehyde (s_4248)  (cytoplasm)
   Note: added for FA ester pathways (PR #190)

179. tyrosol transport, cytosol
   tyrosol (s_4245) <=> tyrosol (s_4249)  (cytoplasm)
   Note: added for FA ester pathways (PR #190)

180. tyrosyl acetate transport
   tyrosyl acetate (s_4254) => tyrosyl acetate (s_4255)  (cytoplasm)
   Note: added for FA ester pathways (PR #190)

181. methionyl acetate transport
   methionyl acetate (s_4256) => methionyl acetate (s_4257)  (cytoplasm)
   Note: added for FA ester pathways (PR #190)

182. propyl acetate transport
   propyl acetate (s_4258) => propyl acetate (s_4259)  (cytoplasm)
   Note: added for FA ester pathways (PR #190)

183. ethyl-(2S)-lactate transport
   ethyl (2S)-lactate (s_4271) <=> ethyl (2S)-lactate (s_4270)  (cytoplasm)
   Note: Volatile esters and polyphosphate curation (PR #337)

184. ethyl-(2R)-lactate transport
   ethyl (2R)-lactate (s_4273) <=> ethyl (2R)-lactate (s_4272)  (cytoplasm)
   Note: Volatile esters and polyphosphate curation (PR #337)

185. diethyl-succinate transport
   diethyl succinate (s_4274) <=> diethyl succinate (s_4275)  (cytoplasm)
   Note: Volatile esters and polyphosphate curation (PR #337)

186. monoethyl-succinate transport
   monoethyl succinate (s_4276) <=> monoethyl succinate (s_4277)  (cytoplasm)
   Note: Volatile esters and polyphosphate curation (PR #337)

187. ethyl-benzoate transport
   ethyl benzoate (s_4278) <=> ethyl benzoate (s_4279)  (cytoplasm)
   Note: Volatile esters and polyphosphate curation (PR #337)

188. ethyl-pyruvate transport
   ethyl pyruvate (s_4280) <=> ethyl pyruvate (s_4281)  (cytoplasm)
   Note: Volatile esters and polyphosphate curation (PR #337)

189. benzyl-acetate transport
   benzyl acetate (s_4288) <=> benzyl acetate (s_4289)  (cytoplasm)
   Note: Volatile esters and polyphosphate curation (PR #337)

190. ethyl-isobutyrate transport
   ethyl isobutyrate (s_4286) <=> ethyl isobutyrate (s_4287)  (cytoplasm)
   Note: Volatile esters and polyphosphate curation (PR #337)

191. ethyl-2-methylbutyrate transport
   ethyl 2-methylbutyrate (s_4283) <=> ethyl 2-methylbutyrate (s_4284)  (cytoplasm)
   Note: Volatile esters and polyphosphate curation (PR #337)

Genes: PMP1, PMP2, PMA1, PMA2, YND1, FCY2, FCY21, FCY22, ATO3, MEP1, MEP2, MEP3, TPN1, HXT15, HXT7, HXT6, HXT3, HXT13, HXT10, HXT4, HXT1, HXT5, HXT8, HXT9, HXT16, HXT2, HXT17, HXT11, MPH2, STL1, MPH3, GAL2, CIN10, AQY3, FPS1, AGP1, GAP1, TAT2, PUT4, DIP5, ITR1, ITR2, FET4, FET3, CAN1, ALP1, GNP1, AGP3, BAP2, TAT1, BAP3, HIP1, MUP1, MUP3, TMS1, PHO89, PHO87, PHO90, PHO84, PHO91, NHX1, TRK1, NHA1, SUL1, SUL2, AQY2, AQY1, FAT1, MCH5, ENA5, ENA2, ENA1, SMF1, BOR1, ALR1, ZRT1, ZRT2

Subsystem: Transport [c, e]